erythritol biosynthesis I in an organism or community that the file does not name
Subsystem of Rectum.out.p_ctg.gfa.seq.fa.len.circular.fa.143 (ParkinsonLab/ChickenGIT_modeling), a genome-scale metabolic model of an organism or community that the file does not name. It holds 4 reactions and 2 genes.

1. Ethanol:NADP+ oxidoreductase, EC 1.1.1.2
   NADP + Ethanol <=> H+ + Acetaldehyde + NADPH  (cytosol)
   Genes: Rectum_out_p_ctg_gfa_seq_fa_len_circular_1252380_1249810 or Rectum_out_p_ctg_gfa_seq_fa_len_circular_804650_803508

2. Glycerol:NADP+ oxidoreductase, EC 1.1.1.2
   NADP + Glycerol <=> H+ + NADPH + D-Glyceraldehyde  (cytosol)
   Genes: Rectum_out_p_ctg_gfa_seq_fa_len_circular_804650_803508

3. indole-3-ethanol:NADP+ oxidoreductase, EC 1.1.1.2
   NADP + Tryptophol <=> H+ + NADPH + Indoleacetaldehyde  (cytosol)
   Genes: Rectum_out_p_ctg_gfa_seq_fa_len_circular_1252380_1249810 or Rectum_out_p_ctg_gfa_seq_fa_len_circular_804650_803508

4. 6-Hydroxyhexanoate:NADP+ oxidoreductase, EC 1.1.1.2
   NADP + 6-Hydroxyhexanoate <=> H+ + NADPH + 6-Oxohexanoate  (cytosol)
   Genes: Rectum_out_p_ctg_gfa_seq_fa_len_circular_1252380_1249810 or Rectum_out_p_ctg_gfa_seq_fa_len_circular_804650_803508